Central Metabolism in an organism or community that the file does not name
Subsystem of P1_B4 (Mvgnu/glyclact), a genome-scale metabolic model of an organism or community that the file does not name. It holds 4 reactions and 2 genes.
The model file names no subsystems; reactions are grouped by the subsystem or pathway that their identifiers have in BiGG, VMH, KEGG or MetaCyc, so a group may be only a fragment of its pathway.

- 3-Hydroxypropanal + H+ + NADH <-> 1,3-Propanediol + NAD+ in the cytosol. 1,3-propanediol dehydrogenase (EC 1.1.1.202), no gene assigned.
- Myo-Inositol + NAD+ -> 2-Inosose + H+ + NADH in the cytosol. Inositol 2-dehydrogenase (EC 1.1.1.18), encoded by PKLBCIOL_02207.
- Acetoacetate + Succinyl-CoA <-> Acetoacetyl-CoA + Succinate in the cytosol. 3-oxoacid CoA-transferase (Succinyl-CoA: acetoacetate) (EC 2.8.3.5), encoded by PKLBCIOL_00266.
- Vinylacetyl-CoA <-> Crotonoyl-CoA in the cytosol. Vinylacetyl-CoA Delta-isomerase (EC 5.3.3.3), no gene assigned.

Genes: PKLBCIOL_02207, PKLBCIOL_00266